One subsystem of CL_bin_2_pep (JianfengLiu1/Biohydrogen_GEMs_iMeta), a genome-scale metabolic model of an organism or community that the file does not name: 63 reactions and 34 genes.
The model file names no subsystems; reactions are grouped by the subsystem or pathway that their identifiers have in BiGG, VMH, KEGG or MetaCyc, so a group may be only a fragment of its pathway.

- 6-Phospho-D-gluconate [extracellular space] + H+ [extracellular space] <=> 6-Phospho-D-gluconate [cytosol] + H+ [cytosol]. 6 Phospho D gluconate transport inout via proton symport, no gene assigned. MetaNetX MNXR95102.
- Acetoacetate [extracellular space] <=> Acetoacetate [cytosol]. Acetoacetate transport (transport mechanism unknown - evidence from biolog data), no gene assigned.
- L-Alanine [extracellular space] + ATP [cytosol] + H2O [cytosol] => ADP [cytosol] + L-Alanine [cytosol] + H+ [cytosol] + Phosphate [cytosol]. L-alanine transport via ABC system, encoded by CL_bin_2_GM001077 or (CL_bin_2_GM000053 and CL_bin_2_GM000292 and CL_bin_2_GM000340 and CL_bin_2_GM000341). MetaNetX MNXR95703.
- AMP [extracellular space] + H+ [extracellular space] => AMP [cytosol] + H+ [cytosol]. AMP transport inout via proton symport, no gene assigned. MetaNetX MNXR95831.
- L-Aspartate [extracellular space] + ATP [cytosol] + H2O [cytosol] => ADP [cytosol] + L-Aspartate [cytosol] + H+ [cytosol] + Phosphate [cytosol]. L-aspartate transport via ABC system (EC 3.6.3.21), encoded by CL_bin_2_GM001077. Rhea 29039, 29040; MetaNetX MNXR96103.
- Benzaldehyde [cytosol] <=> Benzaldehyde [extracellular space]. Benzaldehyde transport, no gene assigned.
- Cellobiose [extracellular space] <=> Cellobiose [cytosol]. Cellobiose transport (transport mechanism unknown - evidence from biolog data), no gene assigned.
- Methanethiol [extracellular space] <=> Methanethiol [cytosol]. Methanethiol diffusion, no gene assigned. MetaNetX MNXR96663.
- CMP [extracellular space] + H+ [extracellular space] => CMP [cytosol] + H+ [cytosol]. CMP transport inout via proton symport, no gene assigned. MetaNetX MNXR96805.
- ATP [cytosol] + L-Cysteine [extracellular space] + H2O [cytosol] => ADP [cytosol] + L-Cysteine [cytosol] + H+ [cytosol] + Phosphate [cytosol]. L-cysteine transport via ABC system (EC 3.6.3.21), encoded by CL_bin_2_GM001077. Rhea 29783, 29784; MetaNetX MNXR97025.
- Chloride [extracellular space] <=> Chloride [cytosol]. Major Facilitator(MFS) TCDB:2.A.1.14.6, no gene assigned. Rhea 29823, 29824; MetaNetX MNXR96797.
- 5-Methylthio-5-deoxy-D-ribulose 1-phosphate [cytosol] => 5-Methylthio-5-deoxy-D-ribulose 1-phosphate [extracellular space]. S-methyl-5-thio-D-ribose 1-phosphate transport via diffusion, no gene assigned.
- D-Fructose 6-phosphate [extracellular space] + 2 Phosphate [cytosol] => D-Fructose 6-phosphate [cytosol] + 2 Phosphate [extracellular space]. Fructose 6 phosphate transport via phosphate antiport, no gene assigned. MetaNetX MNXR99079.
- ATP [cytosol] + Fe2+ [extracellular space] + H2O [cytosol] => ADP [cytosol] + Fe2+ [cytosol] + H+ [cytosol] + Phosphate [cytosol]. Iron (II) transport via ABC system, encoded by CL_bin_2_GM000533. MetaNetX MNXR99504.
- ATP [cytosol] + Iron (Fe3+) [extracellular space] + H2O [cytosol] => ADP [cytosol] + Iron (Fe3+) [cytosol] + H+ [cytosol] + Phosphate [cytosol]. Iron (III) transport via ABC system (EC 3.6.3.30), encoded by CL_bin_2_GM000443 or CL_bin_2_GM000533 or CL_bin_2_GM000706 or CL_bin_2_GM000707 or CL_bin_2_GM000709 or CL_bin_2_GM001491 or (CL_bin_2_GM000443 and CL_bin_2_GM000707) or (CL_bin_2_GM000443 and CL_bin_2_GM000709) or (CL_bin_2_GM000533 and CL_bin_2_GM000707) or (CL_bin_2_GM000533 and CL_bin_2_GM000709) or (CL_bin_2_GM000706 and CL_bin_2_GM000707) or (CL_bin_2_GM000706 and CL_bin_2_GM000709) or (CL_bin_2_GM000707 and CL_bin_2_GM000709) or (CL_bin_2_GM000443 and CL_bin_2_GM000707 and CL_bin_2_GM000709) or (CL_bin_2_GM000533 and CL_bin_2_GM000707 and CL_bin_2_GM000709) or (CL_bin_2_GM000706 and CL_bin_2_GM000707 and CL_bin_2_GM000709). Rhea 12332, 12333; MetaNetX MNXR99525.
- Iron (Fe3+) [extracellular space] <=> Iron (Fe3+) [cytosol]. FEexchange, no gene assigned.
- Formate [extracellular space] + H+ [extracellular space] => Formate [cytosol] + H+ [cytosol]. Formate transport in via proton symport, encoded by CL_bin_2_GM000101. MetaNetX MNXR99621.
- D-Fructose [extracellular space] + Phosphoenolpyruvate [cytosol] => D-Fructose 1-phosphate [cytosol] + Pyruvate [cytosol]. D-fructose transport via PEP:Pyr PTS, no gene assigned. MetaNetX MNXR99661.
- D-Galactose [extracellular space] + Phosphoenolpyruvate [cytosol] <=> D-Galactose 6-phosphate [cytosol] + Pyruvate [cytosol]. Galactose transport via PTS, no gene assigned.
- ATP [cytosol] + Glucomannan (n=6 repeat units, glc beta-1,4 man) [extracellular space] + H2O [cytosol] => ADP [cytosol] + Glucomannan (n=6 repeat units, glc beta-1,4 man) [cytosol] + H+ [cytosol] + Phosphate [cytosol]. Glucomannan transport via ABC system, no gene assigned. MetaNetX MNXR100187.
- ATP [cytosol] + L-Glutamine [extracellular space] + H2O [cytosol] => ADP [cytosol] + L-Glutamine [cytosol] + H+ [cytosol] + Phosphate [cytosol]. L-glutamine transport via ABC system (EC 3.6.3.21), encoded by CL_bin_2_GM001077. Rhea 29895, 29896; MetaNetX MNXR100258.
- ATP [cytosol] + L-Glutamate [extracellular space] + H2O [cytosol] => ADP [cytosol] + L-Glutamate [cytosol] + H+ [cytosol] + Phosphate [cytosol]. L-glutamate transport via ABC system (EC 3.6.3.21), encoded by CL_bin_2_GM001077. Rhea 29035, 29036; MetaNetX MNXR100299.
- ATP [cytosol] + Glycine betaine [extracellular space] + H2O [cytosol] => ADP [cytosol] + Glycine betaine [cytosol] + H+ [cytosol] + Phosphate [cytosol]. Glycine betaine transport via ABC system, encoded by CL_bin_2_GM001402 or (CL_bin_2_GM001510 and CL_bin_2_GM001511). Rhea 32783, 32784; MetaNetX MNXR100314.
- Hydrogen sulfide [cytosol] <=> Hydrogen sulfide [extracellular space]. H2s transport (diffusion), spontaneous (no gene). MetaNetX MNXR100494.
- ATP [cytosol] + H2O [cytosol] + L-Histidine [extracellular space] => ADP [cytosol] + H+ [cytosol] + L-Histidine [cytosol] + Phosphate [cytosol]. L-histidine transport via ABC system (EC 3.6.3.21), encoded by CL_bin_2_GM001077. Rhea 29891, 29892; MetaNetX MNXR100644.
- 4-Amino-5-hydroxymethyl-2-methylpyrimidine [extracellular space] + ATP [cytosol] + H2O [cytosol] => 4-Amino-5-hydroxymethyl-2-methylpyrimidine [cytosol] + ADP [cytosol] + H+ [cytosol] + Phosphate [cytosol]. Hydroxymethl pyrimidine phosphate ABC transport, encoded by CL_bin_2_GM001739.
- ATP [cytosol] + H2O [cytosol] + L-Isoleucine [extracellular space] => ADP [cytosol] + H+ [cytosol] + L-Isoleucine [cytosol] + Phosphate [cytosol]. L-isoleucine transport via ABC system, encoded by CL_bin_2_GM001077 or (CL_bin_2_GM000053 and CL_bin_2_GM000292 and CL_bin_2_GM000340 and CL_bin_2_GM000341). Rhea 29819, 29820; MetaNetX MNXR100821.
- Myo-Inositol [extracellular space] <=> Myo-Inositol [cytosol]. Myo-Inositol transport (transport mechanism unknown - evidence from biolog data), no gene assigned.
- ATP [cytosol] + H2O [cytosol] + Myo-Inositol [extracellular space] => ADP [cytosol] + H+ [cytosol] + Myo-Inositol [cytosol] + Phosphate [cytosol]. Inositol transport in via ABC transport, encoded by CL_bin_2_GM001648. MetaNetX MNXR100846.
- L-Lactate [extracellular space] <=> L-Lactate [cytosol]. LACLt2, encoded by CL_bin_2_GM000295.
- ATP [cytosol] + H2O [cytosol] + L-Leucine [extracellular space] => ADP [cytosol] + H+ [cytosol] + L-Leucine [cytosol] + Phosphate [cytosol]. L-leucine transport via ABC system, encoded by CL_bin_2_GM001077 or (CL_bin_2_GM000053 and CL_bin_2_GM000292 and CL_bin_2_GM000340 and CL_bin_2_GM000341). Rhea 29807, 29808; MetaNetX MNXR101054.
- H+ [extracellular space] + D-Mannose 1-phosphate [extracellular space] <=> H+ [cytosol] + D-Mannose 1-phosphate [cytosol]. MAN1P transport inout via proton symport, no gene assigned. MetaNetX MNXR101377.
- ATP [cytosol] + H2O [cytosol] + D-Methionine [extracellular space] => ADP [cytosol] + H+ [cytosol] + D-Methionine [cytosol] + Phosphate [cytosol]. D-methionine transport via ABC system, encoded by CL_bin_2_GM000105. Rhea 29767, 29768; MetaNetX MNXR101472.
- ATP [cytosol] + H2O [cytosol] + L-Methionine [extracellular space] => ADP [cytosol] + H+ [cytosol] + L-Methionine [cytosol] + Phosphate [cytosol]. L-methionine transport via ABC system, encoded by CL_bin_2_GM001077. Rhea 29779, 29780; MetaNetX MNXR101489.
- Magnesium [cytosol] <=> Magnesium [extracellular space]. Magnesium transport in/out via permease (no H+), encoded by CL_bin_2_GM000046 or CL_bin_2_GM000495 or CL_bin_2_GM000514. Rhea 29827, 29828; MetaNetX MNXR101507.
- ATP [cytosol] + H2O [cytosol] + Manganese [extracellular space] => ADP [cytosol] + H+ [cytosol] + Manganese [cytosol] + Phosphate [cytosol]. Manganese transport via ABC system (EC 3.6.3.35), encoded by CL_bin_2_GM001726. Rhea 17365, 17366; MetaNetX MNXR101680.
- ATP [cytosol] + H2O [cytosol] + Methanesulfonate [extracellular space] => ADP [cytosol] + H+ [cytosol] + Methanesulfonate [cytosol] + Phosphate [cytosol]. Methanesulfonate transport via ABC system, encoded by CL_bin_2_GM000796. MetaNetX MNXR101741.
- Nickel [cytosol] <=> Nickel [extracellular space]. Nickel transport in/out via permease(noH+), encoded by CL_bin_2_GM000514. Rhea 29831, 29832; MetaNetX MNXR101958.
- Oxalate [extracellular space] <=> Oxalate [cytosol]. OXAt_1, no gene assigned.
- ATP [cytosol] + H2O [cytosol] + Phosphate [extracellular space] => ADP [cytosol] + H+ [cytosol] + 2 Phosphate [cytosol]. Phosphate transport via ABC system (EC 3.6.3.27), encoded by CL_bin_2_GM000032. Rhea 24440, 24441; MetaNetX MNXR102870.
- ATP [cytosol] + H2O [cytosol] + L-Proline [extracellular space] => ADP [cytosol] + H+ [cytosol] + Phosphate [cytosol] + L-Proline [cytosol]. L-proline transport via ABC system, encoded by CL_bin_2_GM001077 or CL_bin_2_GM001402 or (CL_bin_2_GM001510 and CL_bin_2_GM001511). Rhea 29815, 29816; MetaNetX MNXR103210.
- H+ [extracellular space] + O-Phospho-L-serine [extracellular space] => H+ [cytosol] + O-Phospho-L-serine [cytosol]. O Phospho L serine transport in via proton symport, no gene assigned. MetaNetX MNXR103245.
- ATP [cytosol] + H2O [cytosol] + Putrescine [extracellular space] => ADP [cytosol] + H+ [cytosol] + Phosphate [cytosol] + Putrescine [cytosol]. Putrescine transport via ABC system (EC 3.6.3.31), encoded by CL_bin_2_GM000105 or CL_bin_2_GM001648. Rhea 29995, 29996; MetaNetX MNXR103338.
- H+ [extracellular space] + Shikimate [extracellular space] => H+ [cytosol] + Shikimate [cytosol]. SKMt2, no gene assigned. Rhea 28971, 28972; MetaNetX MNXR104393.
- ATP [cytosol] + H2O [cytosol] + Iron bound extracellular staphyloferrin A [extracellular space] => ADP [cytosol] + Fe2+ [cytosol] + H+ [cytosol] + Phosphate [cytosol] + Staphyloferrin A [cytosol]. Siderophore Mediated Iron Acquisition: Staphyloferrin B transport via ABC, encoded by CL_bin_2_GM000533.
- ATP [cytosol] + H2O [cytosol] + Staphyloferrin A [cytosol] => ADP [cytosol] + H+ [cytosol] + Phosphate [cytosol] + Staphyloferrin A [extracellular space]. Siderophore Mediated Iron Acquisition: Staphyloferrin A export, encoded by CL_bin_2_GM000533.
- ATP [cytosol] + H2O [cytosol] + Spermidine [extracellular space] => ADP [cytosol] + H+ [cytosol] + Phosphate [cytosol] + Spermidine [cytosol]. Spermidine transport via ABC system (EC 3.6.3.31), encoded by CL_bin_2_GM001648. Rhea 29999, 30000; MetaNetX MNXR104494.
- ATP [cytosol] + H2O [cytosol] + Sulfate [extracellular space] => ADP [cytosol] + H+ [cytosol] + Phosphate [cytosol] + Sulfate [cytosol]. Sulfate transport via ABC system (EC 3.6.3.25), encoded by CL_bin_2_GM001491 or CL_bin_2_GM001648. Rhea 10192, 10193; MetaNetX MNXR104655.
- Sulfur [extracellular space] <=> Sulfur [cytosol]. Sulfur diffusion, spontaneous (no gene). MetaNetX MNXR138845.
- ATP [cytosol] + H2O [cytosol] + Taurine [extracellular space] => ADP [cytosol] + H+ [cytosol] + Phosphate [cytosol] + Taurine [cytosol]. Taurine transport via ABC system (EC 3.6.3.36), encoded by CL_bin_2_GM000795 or CL_bin_2_GM000796. Rhea 14613, 14614; MetaNetX MNXR104732.
- ATP [cytosol] + H2O [cytosol] + Thiamin [extracellular space] => ADP [cytosol] + H+ [cytosol] + Phosphate [cytosol] + Thiamin [cytosol]. Thiamine transport via ABC system, encoded by CL_bin_2_GM001739. MetaNetX MNXR138862.
- H+ [extracellular space] + Thymine [extracellular space] => H+ [cytosol] + Thymine [cytosol]. Thymine transport inout via proton symport, no gene assigned. MetaNetX MNXR104830.
- ATP [cytosol] + H2O [cytosol] + L-Valine [extracellular space] => ADP [cytosol] + H+ [cytosol] + Phosphate [cytosol] + L-Valine [cytosol]. L-valine transport via ABC system, encoded by CL_bin_2_GM001077 or (CL_bin_2_GM000053 and CL_bin_2_GM000292 and CL_bin_2_GM000340 and CL_bin_2_GM000341). Rhea 29803, 29804; MetaNetX MNXR105187.
- ATP [cytosol] + H2O [cytosol] + Zinc [extracellular space] => ADP [cytosol] + H+ [cytosol] + Phosphate [cytosol] + Zinc [cytosol]. Zinc transport via ABC system (EC 3.6.3.5), encoded by CL_bin_2_GM001138. Rhea 29795, 29796; MetaNetX MNXR105281.
- Diphosphate [extracellular space] + H+ [extracellular space] => Diphosphate [cytosol] + H+ [cytosol]. ADD_xyl, no gene assigned.
- Phosphate [extracellular space] <=> Phosphate [cytosol]. PIexchange, no gene assigned.
- R Acetoin [extracellular space] + ATP [cytosol] + H2O [cytosol] => R Acetoin [cytosol] + ADP [cytosol] + H+ [cytosol] + Phosphate [cytosol]. Acetoin transport via ABC system, encoded by CL_bin_2_GM001597 or (CL_bin_2_GM000570 and CL_bin_2_GM001402). MetaNetX MNXR95424.
- R Acetoin [cytosol] + ATP [cytosol] + H2O [cytosol] => R Acetoin [extracellular space] + ADP [cytosol] + H+ [cytosol] + Phosphate [cytosol]. Acetoin efflux  via ABC system, encoded by CL_bin_2_GM000570 and CL_bin_2_GM001402. MetaNetX MNXR95425.
- Calcium [extracellular space] + Citrate [extracellular space] + H+ [extracellular space] => Calcium [cytosol] + Citrate [cytosol] + H+ [cytosol]. Citrate transport in via Ca complex, no gene assigned. MetaNetX MNXR96744.
- Citrate [cytosol] + H+ [extracellular space] <=> Citrate [extracellular space] + H+ [cytosol]. Citrate transport out via proton antiport, no gene assigned.
- ATP [cytosol] + 2 Citrate [extracellular space] + Iron (Fe3+) [extracellular space] + H2O [cytosol] => ADP [cytosol] + 2 Citrate [cytosol] + Iron (Fe3+) [cytosol] + H+ [cytosol] + Phosphate [cytosol]. Iron  III  dicitrate transport via ABC system, encoded by CL_bin_2_GM000214 or CL_bin_2_GM000709 or (CL_bin_2_GM000214 and CL_bin_2_GM000215) or (CL_bin_2_GM000215 and CL_bin_2_GM000709). MetaNetX MNXR99538.
- Co2+ [cytosol] <=> Co2+ [extracellular space]. Cobalt (Co+2) transport via diffusion (extracellular to cytoplasm), encoded by CL_bin_2_GM000495 or CL_bin_2_GM000514. Rhea 28578, 28579; MetaNetX MNXR96821.
- ATP [cytosol] + Co2+ [extracellular space] + H2O [cytosol] => ADP [cytosol] + Co2+ [cytosol] + H+ [cytosol] + Phosphate [cytosol]. Cobalt transport via ABC system, encoded by CL_bin_2_GM000435 and CL_bin_2_GM000436 and CL_bin_2_GM000437. Rhea 32779, 32780; MetaNetX MNXR96862.

Genes: CL_bin_2_GM001597, CL_bin_2_GM000570, CL_bin_2_GM001402, CL_bin_2_GM001077, CL_bin_2_GM000053, CL_bin_2_GM000292, CL_bin_2_GM000340, CL_bin_2_GM000341, CL_bin_2_GM000495, CL_bin_2_GM000514, CL_bin_2_GM000435, CL_bin_2_GM000436, CL_bin_2_GM000437, CL_bin_2_GM000533, CL_bin_2_GM000443, CL_bin_2_GM000706, CL_bin_2_GM000707, CL_bin_2_GM000709, CL_bin_2_GM001491, CL_bin_2_GM000214, CL_bin_2_GM000215, CL_bin_2_GM000101, CL_bin_2_GM001510, CL_bin_2_GM001511, CL_bin_2_GM001739, CL_bin_2_GM001648, CL_bin_2_GM000295, CL_bin_2_GM000105, CL_bin_2_GM000046, CL_bin_2_GM001726, CL_bin_2_GM000796, CL_bin_2_GM000032, CL_bin_2_GM000795, CL_bin_2_GM001138

Subsystem: Transport